Arginine and proline metabolism in Streptococcus salivarius
Subsystem of 1316413.3 (emmamglass/PATHGENN), a genome-scale metabolic model of Streptococcus salivarius. It holds 18 reactions and 24 genes.
The model file names no subsystems; reactions are grouped by the subsystem or pathway that their identifiers have in BiGG, VMH, KEGG or MetaCyc, so a group may be only a fragment of its pathway.
Identifiers like ndp:E2C04_14660 are KEGG genes, often of other species, which seem to stand in for this genome's matching genes.

reaction | equation | compartment | EC | gene rule | PMID
rxn00002_c: Urea-1-carboxylate amidohydrolase | Allophanate + H2O + 3 H+ -> 2 NH3 + 2 CO2 | cytosol | 3.5.1.54 | ndp:E2C04_14660 | -
rxn32253_c: L-erythro-4-Hydroxyglutamate:2-oxoglutarate aminotransferase | (2S,4R)-2-amino-4-hydroxypentanedioate + 2-Oxoglutarate <-> (2R)-2-hydroxy-4-oxopentanedioate + L-Glutamate | cytosol | 2.6.1.1, 2.6.1.23 | nbv:T478_0471 | -
rxn33610_c: Amino-Acid N-Acetyltransferase | Acetyl-CoA + L-Glutamate -> CoA + H+ + N-Acetyl-L-glutamate | cytosol | 2.3.1.1 | vfl:AL536_11395 or ssah:HSISS4_00385 or pchi:PC41400_23410 | -
rxn30332_c: ACETYLGLUTKIN-RXN | N-Acetyl-L-glutamate + ATP <-> ADP + n-acetylglutamyl-phosphate | cytosol | 2.7.2.8 | ssah:HSISS4_00386 or ssr:SALIVB_0488 | -
rxn30339_c: N-Acetyl-G-Glutamyl-Phosphate Reductase, Irreversible, Mitochondrial | n-acetylglutamyl-phosphate + NADPH + H+ <-> 2-Acetamido-5-oxopentanoate + NADP + Phosphate | cytosol | 1.2.1.38 | ssah:HSISS4_00384 | -
rxn30089_c: 2-N-acetyl-L-ornithine:2-oxoglutarate 5-aminotransferase | N-Acetylornithine + 2-Oxoglutarate <-> L-Glutamate + 2-Acetamido-5-oxopentanoate | cytosol | 2.6.1.11 | ssah:HSISS4_00387 | -
rxn38121_c: 2-N-acetyl-L-ornithine:L-glutamate N-acetyltransferase | L-Glutamate + N-Acetylornithine <-> Ornithine + N-Acetyl-L-glutamate | cytosol | 2.3.1.35 | ssah:HSISS4_00385 | -
rxn28051_c: Carbamoyl-phosphate:L-ornithine carbamoyltransferase | Ornithine + Carbamoylphosphate -> Citrulline + Phosphate + H+ | cytosol | 2.1.3.3 | stq:Spith_0607 or ssah:HSISS4_00522 or csci:HDCHBGLK_00892 | -
rxn00471_c: L-Ornithine Ammonia-Lyase (Cyclizing; L-Proline-Forming) | Ornithine -> L-Proline + NH3 | cytosol | 4.3.1.12 | car:cauri_1343 | -
rxn38909_c: 1-pyrroline-5-carboxylate reductase | NADP + L-Proline <-> 1-Pyrroline-5-carboxylate + NADPH + 2 H+ | cytosol | 1.5.1.2 | fpla:A4U99_07255 or ssah:HSISS4_01754 | -
rxn38910_c: 1-pyrroline-5-carboxylate reductase | NAD + L-Proline <-> NADH + 2 H+ + 1-Pyrroline-5-carboxylate | cytosol | 1.5.1.2 | fpla:A4U99_07255 or ssah:HSISS4_01754 | -
rxn38123_c: ATP-L-glutamate 5-phosphotransferase | ATP + L-Glutamate <-> ADP + L-Glutamyl 5-phosphate | cytosol | 2.7.2.11 | stj:SALIVA_1768 | -
rxn34567_c: Glutamate-5-Semialdehyde Dehydrogenase, Glyoxysome | L-Glutamyl 5-phosphate + NADPH + H+ -> L-Glutamate5-semialdehyde + NADP + Phosphate | cytosol | 1.2.1.41 | stj:SALIVA_1767 | -
rxn00855_c: Acetyl-Coa:Putrescine N-Acetyltransferase | Putrescine + Acetyl-CoA -> N-Acetylputrescine + CoA + H+ | cytosol | 2.3.1.57 | hme:HFX_1972 or kol:Kole_0850 | -
rxn38142_c: 4-Guanidinobutanamide amidohydrolase | 4-Guanidinobutanamide + H2O -> 4-Guanidinobutanoate + NH3 | cytosol | 3.5.1.4 | fbt:D770_25305 or vei:Veis_0353 or lagg:B0E33_10030 or ssah:HSISS4_00959 | -
rxn01374_c: Creatinine amidohydrolase | Creatinine + H2O <-> Creatine | cytosol | 3.5.2.10 | crs:FQB35_12790 | -
rxn30397_c: HPROa | trans-4-Hydroxy-L-proline + NAD <-> 3-Hydroxy-L-1-pyrroline-5-carboxylate + NADH + 2 H+ | cytosol | 1.5.1.2 | fpla:A4U99_07255 or ssah:HSISS4_01754 | -
rxn30398_c: L-hydroxyproline dehydrogenase (NADP) | NADP + trans-4-Hydroxy-L-proline <-> NADPH + 2 H+ + 3-Hydroxy-L-1-pyrroline-5-carboxylate | cytosol | 1.5.1.2 | fpla:A4U99_07255 or ssah:HSISS4_01754 | -

Genes: ndp:E2C04_14660, ssah:HSISS4_00384, ssah:HSISS4_00386, ssr:SALIVB_0488, stq:Spith_0607, ssah:HSISS4_00522, csci:HDCHBGLK_00892, nbv:T478_0471, car:cauri_1343, hme:HFX_1972, kol:Kole_0850, fbt:D770_25305, vei:Veis_0353, lagg:B0E33_10030, ssah:HSISS4_00959, vfl:AL536_11395, ssah:HSISS4_00385, pchi:PC41400_23410, crs:FQB35_12790, ssah:HSISS4_00387, fpla:A4U99_07255, ssah:HSISS4_01754, stj:SALIVA_1767, stj:SALIVA_1768